Xylene degradation in Bacillus selenitireducens (strain ATCC 700615 / DSM 15326 / MLS10)
Subsystem of Path2Models BMID000000140534, a genome-scale metabolic model of Bacillus selenitireducens (strain ATCC 700615 / DSM 15326 / MLS10). It holds 5 reactions and 6 genes.
The model assigns no subsystems; reactions are grouped by the KEGG pathway of their KEGG reaction, so a group may be only a fragment of its pathway. Arrows are two-way because the pipeline did not curate directions.

- H(+) + NADH(2-) + acetyl-CoA(4-) <=> CoA + acetaldehyde + NAD(+) in the intracellular. acetaldehyde:NAD+ oxidoreductase (CoA-acetylating) (EC 1.2.1.10), encoded by Bsel_1978 or MetaCyc_GHLG_2120_MONOMER or MetaCyc_GHLG_2870_MONOMER or MetaCyc_GHLG_3206_MONOMER.
- H(+) + NADH(2-) + propionyl-CoA(4-) <=> CoA + NAD(+) + propanal in the intracellular. propanal:NAD+ oxidoreductase (CoA-acylating) (EC 1.2.1.10, 1.2.1.27), encoded by Bsel_3117.
- pyruvate + propanal <=> 4-hydroxy-2-oxohexanoate in the intracellular. R05298 (EC 4.1.3.-, 4.1.3.39), no gene assigned.
- 2-Hydroxy-cis-hex-2,4-dienoate + H2O <=> 4-hydroxy-2-oxohexanoate in the intracellular. R05297 (EC 4.2.1.132, 4.2.1.80), no gene assigned.
- 2-Hydroxy-5-methyl-cis,cis-muconate <=> 5-methyl-2-oxo-3-hexene-1,6-dioate in the intracellular. 2-Hydroxy-5-methyl-cis,cis-muconate 2-Oxo-5-methyl-cis-muconate isomerase (EC 5.3.2.-), encoded by Bsel_3215.

Genes: Bsel_1978, MetaCyc_GHLG_2120_MONOMER, MetaCyc_GHLG_2870_MONOMER, MetaCyc_GHLG_3206_MONOMER, Bsel_3117, Bsel_3215